One subsystem of Genome-scale model of Yarrowia lipolytica W29 (yhong075-sketch/iyali26_gem), a genome-scale metabolic model of Yarrowia lipolytica: 5 reactions and 4 genes.

1. galactokinase, EC 2.7.1.6
   ATP + D-galactose => 2 H+_p+1 + ADP + alpha-D-galactose 1-phosphate  (cytoplasm)
   Genes: YALI1_C18258g [YALI1C18258g]

2. galactose-1-phosphate uridylyltransferase, EC 2.7.7.10, 2.7.7.64, 2.7.7.9
   2 H+_p+1 + UTP + alpha-D-galactose 1-phosphate => diphosphate + UDP-D-galactose  (cytoplasm)
   Genes: YALI1_F31405g [YALI1F31405g]

3. UDPglucose 4-epimerase, EC 5.1.3.2
   UDP-D-glucose + 2 H+_p+1 <=> UDP-D-galactose  (cytoplasm)
   Genes: COBRAProtein655 [YALI1E31754g]

4. UDPglucose--hexose-1-phosphate uridylyltransferase, EC 2.7.7.12
   UDP-D-glucose + alpha-D-galactose 1-phosphate + 4 H+_p+1 <=> UDP-D-galactose + D-glucose 1-phosphate  (cytoplasm)
   Genes: YALI1_F31405g [YALI1F31405g]

5. UTP-glucose-1-phosphate uridylyltransferase, EC 2.7.7.9
   UTP + D-glucose 1-phosphate <=> 2 H+_p+1 + UDP-D-glucose + diphosphate  (cytoplasm)
   Genes: YALI1_A02775g [YALI1A02775g]

Genes: YALI1_C18258g, YALI1_F31405g, COBRAProtein655, YALI1_A02775g

Subsystem: Galactose metabolism